Pathway: D-Amino acid metabolism - Pseudarthrobacter sp. So.54
KEGG pathway psso00470
Organism: Pseudarthrobacter sp. So.54 (Prokaryotes > Bacteria > Actinomycetota > Pseudarthrobacter)
Derived from the reference map by orthology, which does not show that the pathway is active here.
Only part of this genome's gene assignments is listed here.
Class: Metabolism > Metabolism of other amino acids

## Reactions
- D-Glutamine => D-Glutamate. D-Glutamine + H2O <=> D-Glutamate + Ammonia (R01579, EC 3.5.1.2). Catalysed by phosphoribosylformylglycinamidine synthase subunit PurQ / glutaminase: purQ (ACOM2C_14690).
- meso-2,6-Diaminoheptanedioate => L-Lysine. meso-2,6-Diaminoheptanedioate <=> L-Lysine + CO2 (R00451, EC 4.1.1.20). Catalysed by diaminopimelate decarboxylase: lysA (ACOM2C_06345).
